iJN1463 (areias03/tmCOM): Alternate Carbon and Nitrogen source, Nucleotide Metabolism
Organism: an organism or community that the file does not name
6 reactions.
The model file names no subsystems; reactions are grouped by the subsystem or pathway that their identifiers have in BiGG, VMH, KEGG or MetaCyc, so a group may be only a fragment of its pathway.

reaction | equation | compartment | EC | gene rule | PMID
URO_c: Urate oxidase | H2O + O2 + Urate C5H4N4O3 -> 5-Hydroxyisourate + Hydrogen peroxide + H+ | cytosol | 1.7.3.3 | - | -
HIUH_c: Hydroxyisourate hydrolase | 5-Hydroxyisourate + H2O <-> 5-Hydroxy-2-oxo-4-ureido-2,5-dihydro-1H-imidazole-5-carboxylate | cytosol | 3.5.2.17 | - | -
5HPUDICDC_c: 5-Hydroxy-2-oxo-4-ureido-2,5-dihydro-1H-imidazole-5-carboxylate decarboxylase, spontaneous | 5-Hydroxy-2-oxo-4-ureido-2,5-dihydro-1H-imidazole-5-carboxylate + H+ -> Allantoin + CO2 | cytosol | - | - | -
ALLTNRA: Allantoin racemase | Allantoin (alltn__R_c) <-> Allantoin (alltn_c) | cytosol | - | - | -
OHCUDC2: 2 oxo 4 hydroxy 4 carboxy 5 ureidoimidazoline decarboxylase  alltn R producing | 5-Hydroxy-2-oxo-4-ureido-2,5-dihydro-1H-imidazole-5-carboxylate + H+ -> Allantoin + CO2 | cytosol | - | - | -
BUP: Beta ureidopropionase | 3-Ureidoisobutyrate + H2O + 2 H+ -> L-3-Amino-isobutanoate + CO2 + Ammonium | cytosol | - | - | -